Glutathione metabolism - Klebsiella pneumoniae subsp. pneumoniae KPNIH29
KEGG pathway kpv00480
Organism: Klebsiella pneumoniae subsp. pneumoniae KPNIH29 (Prokaryotes > Bacteria > Enterobacteria > Klebsiella)
Projected from a reference pathway through KEGG orthologs, so not all of it need apply to this organism.
Only part of this genome's gene assignments is listed here.
Class: Metabolism > Metabolism of other amino acids

[Glutathione biosynthesis, glutamate => glutathione (module M00118, complete in this genome)]
(1) L-Glutamate => gamma-L-Glutamyl-L-cysteine. ATP + L-Glutamate + L-Cysteine <=> ADP + Orthophosphate + gamma-L-Glutamyl-L-cysteine (R00894, EC 6.3.2.2). Catalysed by glutamate---cysteine ligase: KPNIH29_20555; glutamate---cysteine ligase / carboxylate-amine ligase: KPNIH29_07140.
(2) gamma-L-Glutamyl-L-cysteine => Glutathione. ATP + gamma-L-Glutamyl-L-cysteine + Glycine <=> ADP + Orthophosphate + Glutathione (R00497, EC 6.3.2.3). Catalysed by glutathione synthase: KPNIH29_22400.

[Further reactions]
  5-Oxoproline => L-Glutamate. ATP + 5-Oxoproline + 2 H2O <=> ADP + Orthophosphate + L-Glutamate (R00251, EC 3.5.2.9). Catalysed by 5-oxoprolinase (ATP-hydrolysing) subunit A: KPNIH29_07980, KPNIH29_27180; 5-oxoprolinase (ATP-hydrolysing) subunit B: KPNIH29_07970; 5-oxoprolinase (ATP-hydrolysing) subunit C: KPNIH29_07975.
  NADPH + Glutathione disulfide => NADP+ + Glutathione. 2 Glutathione + NADP+ <=> Glutathione disulfide + NADPH + H+ (R00115, EC 1.8.1.7). Catalysed by glutathione reductase (NADPH): KPNIH29_24865.
  Glutathione => Glutathione disulfide. Hydrogen peroxide + 2 Glutathione <=> Glutathione disulfide + 2 H2O (R00274, EC 1.11.1.9). Catalysed by glutathione peroxidase: btuE (KPNIH29_15780).
  Glutathione => Cys-Gly + L-Glutamate. Glutathione + H2O <=> Cys-Gly + L-Glutamate (R00494, EC 3.4.19.13). Catalysed by gamma-glutamyltranspeptidase / glutathione hydrolase: ggt (KPNIH29_24565).
  Cys-Gly => Glycine + L-Cysteine. Cys-Gly + H2O <=> L-Cysteine + Glycine (R00899, EC 3.4.11.1, 3.4.11.2, 3.4.11.23). Catalysed by leucyl aminopeptidase: KPNIH29_02750; aminopeptidase N: pepN (KPNIH29_09245); PepB aminopeptidase: KPNIH29_19635.
  Glutathione + L-Amino acid => (5-L-Glutamyl)-L-amino acid + Cys-Gly. Glutathione + L-Amino acid <=> Cys-Gly + (5-L-Glutamyl)-L-amino acid (R01262, EC 2.3.2.2). Catalysed by gamma-glutamyltranspeptidase / glutathione hydrolase: ggt.
  Spermidine + Glutathione => Glutathionylspermidine. ATP + Glutathione + Spermidine <=> ADP + Orthophosphate + Glutathionylspermidine (R01917, EC 6.3.1.8). Catalysed by glutathionylspermidine amidase/synthetase: KPNIH29_22560.
  Glutathionylspermidine => Spermidine + Glutathione. Glutathionylspermidine + H2O <=> Glutathione + Spermidine (R01918, EC 3.5.1.78). Catalysed by glutathionylspermidine amidase/synthetase: KPNIH29_22560.
  RX + Glutathione => R-S-Glutathione. RX + Glutathione <=> Halide + R-S-Glutathione (R03522, EC 2.5.1.18). Catalysed by glutathione S-transferase: KPNIH29_01640, KPNIH29_08740, KPNIH29_14785, KPNIH29_18760, KPNIH29_24870.
  R-S-Glutathione => R-S-Cysteinylglycine + L-Glutamate. R-S-Glutathione + H2O <=> R-S-Cysteinylglycine + L-Glutamate (R03916, EC 2.3.2.2). Catalysed by gamma-glutamyltranspeptidase / glutathione hydrolase: ggt.
  R-S-Cysteinylglycine => S-Substituted L-cysteine + Glycine. R-S-Cysteinylglycine + H2O <=> S-Substituted L-cysteine + Glycine (R04951, EC 3.4.11.1, 3.4.11.2, 3.4.11.23). Catalysed by leucyl aminopeptidase: KPNIH29_02750; aminopeptidase N: pepN; PepB aminopeptidase: KPNIH29_19635.
  Glutathione <=> Cys-Gly + 5-Oxoproline (R11861, EC 4.3.2.7). Catalysed by glutathione-specific gamma-glutamylcyclotransferase: KPNIH29_16110.
  NADP+ => NADPH. Isocitrate + NADP+ <=> 2-Oxoglutarate + CO2 + NADPH + H+ (R00267, EC 1.1.1.42). Catalysed by isocitrate dehydrogenase: KPNIH29_10120.
  NADP+ => NADPH. 6-Phospho-D-gluconate + NADP+ <=> D-Ribulose 5-phosphate + CO2 + NADPH + H+ (R01528, EC 1.1.1.44). Catalysed by 6-phosphogluconate dehydrogenase: KPNIH29_17785.
  NADP+ => NADPH. beta-D-Glucose 6-phosphate + NADP+ <=> D-Glucono-1,5-lactone 6-phosphate + NADPH + H+ (R02736, EC 1.1.1.363, 1.1.1.49). Catalysed by glucose-6-phosphate 1-dehydrogenase: KPNIH29_16835.
  L-Ornithine => Putrescine. L-Ornithine <=> Putrescine + CO2 (R00670, EC 4.1.1.17). Catalysed by ornithine decarboxylase: KPNIH29_22490.
  Putrescine => Spermidine. S-Adenosylmethioninamine + Putrescine <=> 5'-Methylthioadenosine + Spermidine (R01920, EC 2.5.1.16). Catalysed by spermidine synthase: KPNIH29_04480.
  Cadaverine => Aminopropylcadaverine. S-Adenosylmethioninamine + Cadaverine <=> 5'-Methylthioadenosine + Aminopropylcadaverine (R08359, EC 2.5.1.16). Catalysed by spermidine synthase: KPNIH29_04480.

[Modules complete in this genome]
  Glutathione biosynthesis, glutamate => glutathione (M00118)
